# Biosynthesis of secondary metabolites - Streptococcus pseudopneumoniae (part 1 of 2)
KEGG pathway std01110
Organism: Streptococcus pseudopneumoniae (Prokaryotes > Bacteria > Bacilli > Streptococcus)
Projected from a reference pathway through KEGG orthologs, so not all of it need apply to this organism.
Class: Pathway map

## Valine/isoleucine biosynthesis, pyruvate => valine / 2-oxobutanoate => isoleucine (module M00019, complete in this genome)
(1) Pyruvate <=> (S)-2-Acetolactate. (S)-2-Acetolactate + CO2 <=> 2 Pyruvate (R00226, EC 2.2.1.6). Catalysed by acetolactate synthase I/II/III large subunit: SPPN_02770; acetolactate synthase I/III small subunit: ilvH (SPPN_02775).
(2) (S)-2-Acetolactate <=> 3-Hydroxy-3-methyl-2-oxobutanoic acid (R05071, EC 1.1.1.86). Catalysed by ketol-acid reductoisomerase: SPPN_02780.
(3) 3-Hydroxy-3-methyl-2-oxobutanoic acid <=> (R)-2,3-Dihydroxy-3-methylbutanoate. (R)-2,3-Dihydroxy-3-methylbutanoate + NADP+ <=> 3-Hydroxy-3-methyl-2-oxobutanoic acid + NADPH + H+ (R04440, EC 1.1.1.86). Catalysed by ketol-acid reductoisomerase: SPPN_02780.
  Alternative to steps 2-3: (S)-2-Acetolactate => (R)-2,3-Dihydroxy-3-methylbutanoate. (R)-2,3-Dihydroxy-3-methylbutanoate + NADP+ <=> (S)-2-Acetolactate + NADPH + H+ (R04439, EC 1.1.1.86). Catalysed by ketol-acid reductoisomerase: SPPN_02780.
(4) (R)-2,3-Dihydroxy-3-methylbutanoate <=> 3-Methyl-2-oxobutanoic acid. (R)-2,3-Dihydroxy-3-methylbutanoate <=> 3-Methyl-2-oxobutanoic acid + H2O (R04441, EC 4.2.1.9). Catalysed by dihydroxy-acid dehydratase: SPPN_10820.
(5) 3-Methyl-2-oxobutanoic acid <=> L-Valine. L-Valine + 2-Oxoglutarate <=> 3-Methyl-2-oxobutanoic acid + L-Glutamate (R01214, EC 2.6.1.42). Catalysed by branched-chain amino acid aminotransferase: SPPN_04345.
(6) New starting compound: 2-Oxobutanoate <=> (S)-2-Aceto-2-hydroxybutanoate. Pyruvate + 2-Oxobutanoate <=> (S)-2-Aceto-2-hydroxybutanoate + CO2 (R08648, EC 2.2.1.6). Catalysed by acetolactate synthase I/II/III large subunit: SPPN_02770; acetolactate synthase I/III small subunit: ilvH.
(7) (S)-2-Aceto-2-hydroxybutanoate <=> (R)-3-Hydroxy-3-methyl-2-oxopentanoate (R05069, EC 1.1.1.86). Catalysed by ketol-acid reductoisomerase: SPPN_02780.
(8) (R)-3-Hydroxy-3-methyl-2-oxopentanoate <=> (R)-2,3-Dihydroxy-3-methylpentanoate. (R)-2,3-Dihydroxy-3-methylpentanoate + NADP+ <=> (R)-3-Hydroxy-3-methyl-2-oxopentanoate + NADPH + H+ (R05068, EC 1.1.1.86). Catalysed by ketol-acid reductoisomerase: SPPN_02780.
(9) (R)-2,3-Dihydroxy-3-methylpentanoate <=> (S)-3-Methyl-2-oxopentanoic acid. (R)-2,3-Dihydroxy-3-methylpentanoate <=> (S)-3-Methyl-2-oxopentanoic acid + H2O (R05070, EC 4.2.1.9). Catalysed by dihydroxy-acid dehydratase: SPPN_10820.
(10) (S)-3-Methyl-2-oxopentanoic acid <=> L-Isoleucine. L-Isoleucine + 2-Oxoglutarate <=> (S)-3-Methyl-2-oxopentanoic acid + L-Glutamate (R02199, EC 2.6.1.42). Catalysed by branched-chain amino acid aminotransferase: SPPN_04345.

## Riboflavin biosynthesis, plants and bacteria, GTP => riboflavin/FMN/FAD (module M00125, complete in this genome)
(1) GTP <=> 2,5-Diamino-6-(5-phospho-D-ribosylamino)pyrimidin-4(3H)-one. GTP + 4 H2O <=> Formate + 2,5-Diamino-6-(5-phospho-D-ribosylamino)pyrimidin-4(3H)-one + 2 Orthophosphate (R00425, EC 3.5.4.25). Catalysed by 3,4-dihydroxy 2-butanone 4-phosphate synthase / GTP cyclohydrolase II: SPPN_01590.
(2) 2,5-Diamino-6-(5-phospho-D-ribosylamino)pyrimidin-4(3H)-one <=> 5-Amino-6-(5'-phosphoribosylamino)uracil. 2,5-Diamino-6-(5-phospho-D-ribosylamino)pyrimidin-4(3H)-one + H2O <=> 5-Amino-6-(5'-phosphoribosylamino)uracil + Ammonia (R03459, EC 3.5.4.26). Catalysed by diaminohydroxyphosphoribosylaminopyrimidine deaminase / 5-amino-6-(5-phosphoribosylamino)uracil reductase: SPPN_01600.
(3) 5-Amino-6-(5'-phosphoribosylamino)uracil <=> 5-Amino-6-(5'-phospho-D-ribitylamino)uracil. 5-Amino-6-(5'-phospho-D-ribitylamino)uracil + NADP+ <=> 5-Amino-6-(5'-phosphoribosylamino)uracil + NADPH + H+ (R03458, EC 1.1.1.193). Catalysed by diaminohydroxyphosphoribosylaminopyrimidine deaminase / 5-amino-6-(5-phosphoribosylamino)uracil reductase: SPPN_01600.
(4) 5-Amino-6-(5'-phospho-D-ribitylamino)uracil <=> 5-Amino-6-(1-D-ribitylamino)uracil. 5-Amino-6-(5'-phospho-D-ribitylamino)uracil + H2O <=> 5-Amino-6-(1-D-ribitylamino)uracil + Orthophosphate (R07280, EC 3.1.3.104). Catalysed by 5-amino-6-(5-phospho-D-ribitylamino)uracil phosphatase: SPPN_02395.
(5) New starting compound: D-Ribulose 5-phosphate <=> L-3,4-Dihydroxybutan-2-one 4-phosphate. D-Ribulose 5-phosphate <=> L-3,4-Dihydroxybutan-2-one 4-phosphate + Formate (R07281, EC 4.1.99.12). Catalysed by 3,4-dihydroxy 2-butanone 4-phosphate synthase / GTP cyclohydrolase II: SPPN_01590.
(6) 5-Amino-6-(1-D-ribitylamino)uracil + L-3,4-Dihydroxybutan-2-one 4-phosphate <=> 6,7-Dimethyl-8-(D-ribityl)lumazine. 5-Amino-6-(1-D-ribitylamino)uracil + L-3,4-Dihydroxybutan-2-one 4-phosphate <=> 6,7-Dimethyl-8-(D-ribityl)lumazine + 2 H2O + Orthophosphate (R04457, EC 2.5.1.78). Catalysed by 6,7-dimethyl-8-ribityllumazine synthase: ribH (SPPN_01585).
(7) 6,7-Dimethyl-8-(D-ribityl)lumazine <=> Riboflavin. 2 6,7-Dimethyl-8-(D-ribityl)lumazine <=> Riboflavin + 5-Amino-6-(1-D-ribitylamino)uracil (R00066, EC 2.5.1.9). Catalysed by riboflavin synthase: SPPN_01595.
(8) Riboflavin <=> FMN. ATP + Riboflavin <=> ADP + FMN (R00549, EC 2.7.1.26). Catalysed by riboflavin kinase / FMN adenylyltransferase: SPPN_05510.
(9) FMN <=> FAD. ATP + FMN <=> Diphosphate + FAD (R00161, EC 2.7.7.2). Catalysed by riboflavin kinase / FMN adenylyltransferase: SPPN_05510.

## Tryptophan biosynthesis, chorismate => tryptophan (module M00023, complete in this genome)
(1) Chorismate <=> Anthranilate. Chorismate + Ammonia <=> Anthranilate + Pyruvate + H2O (R00985, EC 4.1.3.27). Catalysed by anthranilate synthase component I: SPPN_08560; anthranilate synthase component II: SPPN_08555. Alternatively: Chorismate + L-Glutamine <=> Anthranilate + Pyruvate + L-Glutamate (R00986, EC 4.1.3.27). Catalysed by anthranilate synthase component I: SPPN_08560; anthranilate synthase component II: SPPN_08555.
(2) Anthranilate <=> N-(5-Phospho-D-ribosyl)anthranilate. N-(5-Phospho-D-ribosyl)anthranilate + Diphosphate <=> Anthranilate + 5-Phospho-alpha-D-ribose 1-diphosphate (R01073, EC 2.4.2.18). Catalysed by anthranilate phosphoribosyltransferase: trpD (SPPN_08550).
(3) N-(5-Phospho-D-ribosyl)anthranilate <=> 1-(2-Carboxyphenylamino)-1-deoxy-D-ribulose 5-phosphate (R03509, EC 5.3.1.24). Catalysed by phosphoribosylanthranilate isomerase: SPPN_08540.
(4) 1-(2-Carboxyphenylamino)-1-deoxy-D-ribulose 5-phosphate <=> Indoleglycerol phosphate. 1-(2-Carboxyphenylamino)-1-deoxy-D-ribulose 5-phosphate <=> Indoleglycerol phosphate + CO2 + H2O (R03508, EC 4.1.1.48). Catalysed by indole-3-glycerol phosphate synthase: trpC (SPPN_08545).
(5) Indoleglycerol phosphate <=> L-Tryptophan. L-Serine + Indoleglycerol phosphate <=> L-Tryptophan + D-Glyceraldehyde 3-phosphate + H2O (R02722, EC 4.2.1.20). Catalysed by tryptophan synthase alpha chain: trpA (SPPN_08530); tryptophan synthase beta chain: SPPN_08535.

## Threonine biosynthesis, aspartate => homoserine => threonine (module M00018, complete in this genome)
(1) L-Aspartate <=> 4-Phospho-L-aspartate. ATP + L-Aspartate <=> ADP + 4-Phospho-L-aspartate (R00480, EC 2.7.2.4). Catalysed by aspartate kinase: SPPN_02635.
(2) 4-Phospho-L-aspartate <=> L-Aspartate 4-semialdehyde. L-Aspartate 4-semialdehyde + Orthophosphate + NADP+ <=> 4-Phospho-L-aspartate + NADPH + H+ (R02291, EC 1.2.1.11). Catalysed by aspartate-semialdehyde dehydrogenase: SPPN_05085.
(3) L-Aspartate 4-semialdehyde <=> L-Homoserine. L-Homoserine + NAD+ <=> L-Aspartate 4-semialdehyde + NADH + H+ (R01773, EC 1.1.1.3). Catalysed by homoserine dehydrogenase: SPPN_06710. Alternatively: L-Homoserine + NADP+ <=> L-Aspartate 4-semialdehyde + NADPH + H+ (R01775, EC 1.1.1.3). Catalysed by homoserine dehydrogenase: SPPN_06710.
(4) L-Homoserine <=> O-Phospho-L-homoserine. ATP + L-Homoserine <=> ADP + O-Phospho-L-homoserine (R01771, EC 2.7.1.39). Catalysed by homoserine kinase: SPPN_06705.
(5) O-Phospho-L-homoserine <=> L-Threonine. O-Phospho-L-homoserine + H2O <=> L-Threonine + Orthophosphate (R01466, EC 4.2.3.1). Catalysed by threonine synthase: SPPN_09325.

## Leucine biosynthesis, 2-oxoisovalerate => 2-oxoisocaproate (module M00432, complete in this genome)
(1) 3-Methyl-2-oxobutanoic acid + Acetyl-CoA <=> alpha-Isopropylmalate. alpha-Isopropylmalate + CoA <=> Acetyl-CoA + 3-Methyl-2-oxobutanoic acid + H2O (R01213, EC 2.3.3.13). Catalysed by 2-isopropylmalate synthase: SPPN_06205.
(2) alpha-Isopropylmalate <=> (2R,3S)-3-Isopropylmalate. alpha-Isopropylmalate <=> 2-Isopropylmaleate + H2O (R03968, EC 4.2.1.33). Catalysed by 3-isopropylmalate/(R)-2-methylmalate dehydratase large subunit: SPPN_06190; 3-isopropylmalate/(R)-2-methylmalate dehydratase small subunit: leuD (SPPN_06185). Then: (2R,3S)-3-Isopropylmalate <=> 2-Isopropylmaleate + H2O (R04001, EC 4.2.1.33). Catalysed by 3-isopropylmalate/(R)-2-methylmalate dehydratase large subunit: SPPN_06190; 3-isopropylmalate/(R)-2-methylmalate dehydratase small subunit: leuD.
(3) (2R,3S)-3-Isopropylmalate => 4-Methyl-2-oxopentanoate. (2R,3S)-3-Isopropylmalate + NAD+ <=> (2S)-2-Isopropyl-3-oxosuccinate + NADH + H+ (R04426, EC 1.1.1.85). Catalysed by 3-isopropylmalate dehydrogenase: SPPN_06200. Then: 4-Methyl-2-oxopentanoate + CO2 <=> (2S)-2-Isopropyl-3-oxosuccinate (R01652). Non-enzymatic.

## C10-C20 isoprenoid biosynthesis, bacteria (module M00364, complete in this genome)
(1) Dimethylallyl diphosphate + Isopentenyl diphosphate <=> Geranyl diphosphate. Dimethylallyl diphosphate + Isopentenyl diphosphate <=> Diphosphate + Geranyl diphosphate (R01658, EC 2.5.1.1). Catalysed by geranylgeranyl diphosphate synthase, type II: SPPN_05850.
(2) Geranyl diphosphate + Isopentenyl diphosphate <=> trans,trans-Farnesyl diphosphate. Geranyl diphosphate + Isopentenyl diphosphate <=> Diphosphate + trans,trans-Farnesyl diphosphate (R02003, EC 2.5.1.10). Catalysed by geranylgeranyl diphosphate synthase, type II: SPPN_05850.
(3) trans,trans-Farnesyl diphosphate + Isopentenyl diphosphate <=> Geranylgeranyl diphosphate. trans,trans-Farnesyl diphosphate + Isopentenyl diphosphate <=> Diphosphate + Geranylgeranyl diphosphate (R02061, EC 2.5.1.29). Catalysed by geranylgeranyl diphosphate synthase, type II: SPPN_05850.

## Cysteine biosynthesis, serine => cysteine (module M00021, complete in this genome)
(1) L-Serine <=> O-Acetyl-L-serine. L-Serine + Acetyl-CoA <=> O-Acetyl-L-serine + CoA (R00586, EC 2.3.1.30). Catalysed by serine O-acetyltransferase: SPPN_03120.
(2) O-Acetyl-L-serine + Hydrogen sulfide <=> L-Cysteine. O-Acetyl-L-serine + Hydrogen sulfide <=> L-Cysteine + Acetate (R00897, EC 2.5.1.47). Catalysed by cysteine synthase: SPPN_11260.

## Lysine biosynthesis, DAP aminotransferase pathway, aspartate => lysine (module M00527, partly present)
(1) L-Aspartate <=> 4-Phospho-L-aspartate. Reaction R00480 (SPPN_02635), as in step 1 of module M00018.
(2) 4-Phospho-L-aspartate <=> L-Aspartate 4-semialdehyde. Reaction R02291 (SPPN_05085), as in step 2 of module M00018.
(3) L-Aspartate 4-semialdehyde <=> (2S,4S)-4-Hydroxy-2,3,4,5-tetrahydrodipicolinate. L-Aspartate 4-semialdehyde + Pyruvate <=> (2S,4S)-4-Hydroxy-2,3,4,5-tetrahydrodipicolinate + H2O (R10147, EC 4.3.3.7). Catalysed by 4-hydroxy-tetrahydrodipicolinate synthase: SPPN_05090.
(4) (2S,4S)-4-Hydroxy-2,3,4,5-tetrahydrodipicolinate <=> 2,3,4,5-Tetrahydrodipicolinate. 2,3,4,5-Tetrahydrodipicolinate + NAD+ + H2O <=> (2S,4S)-4-Hydroxy-2,3,4,5-tetrahydrodipicolinate + NADH + H+ (R04198, EC 1.17.1.8). Catalysed by 4-hydroxy-tetrahydrodipicolinate reductase: SPPN_07635. Alternatively: 2,3,4,5-Tetrahydrodipicolinate + NADP+ + H2O <=> (2S,4S)-4-Hydroxy-2,3,4,5-tetrahydrodipicolinate + NADPH + H+ (R04199, EC 1.17.1.8). Catalysed by 4-hydroxy-tetrahydrodipicolinate reductase: SPPN_07635.
(5) 2,3,4,5-Tetrahydrodipicolinate <=> LL-2,6-Diaminoheptanedioate. Reaction R07613. No gene is listed for this step.
(6) LL-2,6-Diaminoheptanedioate <=> meso-2,6-Diaminoheptanedioate. Reaction R02735. No gene is listed for this step.
(7) meso-2,6-Diaminoheptanedioate <=> L-Lysine. meso-2,6-Diaminoheptanedioate <=> L-Lysine + CO2 (R00451, EC 4.1.1.20). Catalysed by diaminopimelate decarboxylase: SPPN_10145.

## Shikimate pathway, phosphoenolpyruvate + erythrose-4P => chorismate (module M00022, partly present)
(1) Phosphoenolpyruvate + D-Erythrose 4-phosphate <=> 2-Dehydro-3-deoxy-D-arabino-heptonate 7-phosphate. Phosphoenolpyruvate + D-Erythrose 4-phosphate + H2O <=> 2-Dehydro-3-deoxy-D-arabino-heptonate 7-phosphate + Orthophosphate (R01826, EC 2.5.1.54). Catalysed by 3-deoxy-7-phosphoheptulonate synthase: SPPN_08320, SPPN_08325.
(2) 2-Dehydro-3-deoxy-D-arabino-heptonate 7-phosphate <=> 3-Dehydroquinate. 2-Dehydro-3-deoxy-D-arabino-heptonate 7-phosphate <=> 3-Dehydroquinate + Orthophosphate (R03083, EC 4.2.3.4). Catalysed by 3-dehydroquinate synthase: aroB (SPPN_06790).
(3) 3-Dehydroquinate <=> 3-Dehydroshikimate. 3-Dehydroquinate <=> 3-Dehydroshikimate + H2O (R03084, EC 4.2.1.10). Catalysed by 3-dehydroquinate dehydratase I: aroD (SPPN_06800).
(4) 3-Dehydroshikimate <=> Shikimate. Reaction R02413. No gene is listed for this step.
(5) Shikimate <=> Shikimate 3-phosphate. ATP + Shikimate <=> ADP + Shikimate 3-phosphate (R02412, EC 2.7.1.71). Catalysed by shikimate kinase: SPPN_06755.
(6) Shikimate 3-phosphate <=> 5-O-(1-Carboxyvinyl)-3-phosphoshikimate. Phosphoenolpyruvate + Shikimate 3-phosphate <=> Orthophosphate + 5-O-(1-Carboxyvinyl)-3-phosphoshikimate (R03460, EC 2.5.1.19). Catalysed by 3-phosphoshikimate 1-carboxyvinyltransferase: SPPN_06760.
(7) 5-O-(1-Carboxyvinyl)-3-phosphoshikimate <=> Chorismate. 5-O-(1-Carboxyvinyl)-3-phosphoshikimate <=> Chorismate + Orthophosphate (R01714, EC 4.2.3.5). Catalysed by chorismate synthase: SPPN_06785.

## C5 isoprenoid biosynthesis, mevalonate pathway (module M00095, partly present)
(1) Acetyl-CoA <=> Acetoacetyl-CoA. Reaction R00238. No gene is listed for this step.
(2) Acetoacetyl-CoA + Acetyl-CoA <=> (S)-3-Hydroxy-3-methylglutaryl-CoA. (S)-3-Hydroxy-3-methylglutaryl-CoA + CoA <=> Acetyl-CoA + H2O + Acetoacetyl-CoA (R01978, EC 2.3.3.10). Catalysed by hydroxymethylglutaryl-CoA synthase: SPPN_09215.
(3) (S)-3-Hydroxy-3-methylglutaryl-CoA <=> (R)-Mevalonate. Reaction R02082. No gene is listed for this step.
(4) (R)-Mevalonate <=> (R)-5-Phosphomevalonate. ATP + (R)-Mevalonate <=> ADP + (R)-5-Phosphomevalonate (R02245, EC 2.7.1.36). Catalysed by mevalonate kinase: SPPN_02315.
(5) (R)-5-Phosphomevalonate <=> (R)-5-Diphosphomevalonate. ATP + (R)-5-Phosphomevalonate <=> ADP + (R)-5-Diphosphomevalonate (R03245, EC 2.7.4.2). Catalysed by phosphomevalonate kinase: SPPN_02305.
(6) (R)-5-Diphosphomevalonate <=> Isopentenyl diphosphate. ATP + (R)-5-Diphosphomevalonate <=> ADP + Orthophosphate + Isopentenyl diphosphate + CO2 (R01121, EC 4.1.1.33). Catalysed by diphosphomevalonate decarboxylase: SPPN_02310.
(7) Isopentenyl diphosphate <=> Dimethylallyl diphosphate (R01123, EC 5.3.3.2). Catalysed by isopentenyl-diphosphate Delta-isomerase: SPPN_02300.

## Ornithine-ammonia cycle (module M00978, partly present)
(1) Ammonia <=> L-Glutamine. ATP + L-Glutamate + Ammonia <=> ADP + Orthophosphate + L-Glutamine (R00253, EC 6.3.1.2). Catalysed by glutamine synthetase: SPPN_02950.
(2) L-Glutamine <=> Carbamoyl phosphate. 2 ATP + L-Glutamine + HCO3- + H2O <=> 2 ADP + Orthophosphate + L-Glutamate + Carbamoyl phosphate (R00575, EC 6.3.5.5). Catalysed by carbamoyl-phosphate synthase large subunit: carB (SPPN_06335); carbamoyl-phosphate synthase small subunit: SPPN_06340.
(3) Carbamoyl phosphate <=> L-Citrulline. Reaction R01398. No gene is listed for this step.
(4) L-Citrulline <=> N-(L-Arginino)succinate. ATP + L-Citrulline + L-Aspartate <=> AMP + Diphosphate + N-(L-Arginino)succinate (R01954, EC 6.3.4.5). Catalysed by argininosuccinate synthase: SPPN_01120.
(5) N-(L-Arginino)succinate <=> L-Arginine. N-(L-Arginino)succinate <=> Fumarate + L-Arginine (R01086, EC 4.3.2.1). Catalysed by argininosuccinate lyase: SPPN_01125.
(6) L-Arginine <=> CO2 + Ammonia. Reaction R13308. No gene is listed for this step.

## Trehalose biosynthesis, D-glucose-1P => trehalose (module M00565, partly present)
(1) D-Glucose 1-phosphate <=> ADP-glucose. ATP + D-Glucose 1-phosphate <=> Diphosphate + ADP-glucose (R00948, EC 2.7.7.27). Catalysed by glucose-1-phosphate adenylyltransferase: glgC (SPPN_05565), SPPN_05570.
(2) ADP-glucose <=> Amylose. ADP-glucose + Amylose <=> ADP + Amylose (R02421, EC 2.4.1.21). Catalysed by starch synthase: glgA (SPPN_05575).
(3) Amylose <=> Starch (R02110, EC 2.4.1.18). Catalysed by 1,4-alpha-glucan branching enzyme: SPPN_05560.
(4) Starch <=> Maltodextrin. Reaction R11261. No gene is listed for this step.
(5) Maltodextrin <=> 1-alpha-D-[(1->4)-alpha-D-Glucosyl](n-1)-alpha-D-glucopyranoside. Reaction R01824. No gene is listed for this step.
(6) 1-alpha-D-[(1->4)-alpha-D-Glucosyl](n-1)-alpha-D-glucopyranoside <=> alpha,alpha-Trehalose. Reaction R11256. No gene is listed for this step.

## Phenylalanine biosynthesis, chorismate => phenylpyruvate => phenylalanine (module M00024, partly present)
(1) Chorismate <=> Prephenate (R01715, EC 5.4.99.5). Catalysed by chorismate mutase: SPPN_04655.
(2) Prephenate <=> Phenylpyruvate. Prephenate <=> Phenylpyruvate + H2O + CO2 (R01373, EC 4.2.1.51). Catalysed by prephenate dehydratase: SPPN_06750.
(3) Phenylpyruvate <=> L-Phenylalanine. Reaction R00694. No gene is listed for this step.

## Further reactions
  (S)-3-Hydroxy-3-methylglutaryl-CoA <=> (R)-Mevalonate. (R)-Mevalonate + CoA + 2 NAD+ <=> (S)-3-Hydroxy-3-methylglutaryl-CoA + 2 NADH + 2 H+ (R02081, EC 1.1.1.88). Catalysed by hydroxymethylglutaryl-CoA reductase: SPPN_09210.
  Uroporphyrinogen III <=> Coproporphyrinogen III. Uroporphyrinogen III <=> Coproporphyrinogen III + 4 CO2 (R03197, EC 4.1.1.37). Catalysed by uroporphyrinogen decarboxylase: SPPN_02050.
  Protoporphyrin <=> Heme. Protoporphyrin + Fe2+ <=> Heme + 2 H+ (R00310, EC 4.98.1.1). Catalysed by protoporphyrin/coproporphyrin ferrochelatase: SPPN_05065.
  2-Phosphoglycolate <=> Glycolate. 2-Phosphoglycolate + H2O <=> Glycolate + Orthophosphate (R01334, EC 3.1.3.18). Catalysed by phosphoglycolate phosphatase: SPPN_01050.
  Glycine <=> L-Serine. 5,10-Methylenetetrahydrofolate + Glycine + H2O <=> Tetrahydrofolate + L-Serine (R00945, EC 2.1.2.1). Catalysed by glycine hydroxymethyltransferase: glyA (SPPN_05130).
  D-Fructose 6-phosphate <=> D-Mannose 6-phosphate. D-Mannose 6-phosphate <=> D-Fructose 6-phosphate (R00772, EC 5.3.1.8). Catalysed by mannose-6-phosphate isomerase: SPPN_03750.
  Anthraniloyl-CoA <=> 2-Methylquinolin-4-ol. Anthraniloyl-CoA + 2 Malonyl-CoA <=> 2-Methylquinolin-4-ol + 3 CO2 + 3 CoA (R12049, EC 2.3.1.-). Catalysed by acyl carrier protein: SPPN_00595, acpP (SPPN_02655).
  Indoleglycerol phosphate <=> Indole. Indoleglycerol phosphate <=> Indole + D-Glyceraldehyde 3-phosphate (R02340, EC 4.2.1.20). Catalysed by tryptophan synthase alpha chain: trpA; tryptophan synthase beta chain: SPPN_08535.
  L-Methionine <=> S-Adenosyl-L-methionine. Orthophosphate + Diphosphate + S-Adenosyl-L-methionine <=> ATP + L-Methionine + H2O (R00177, EC 2.5.1.6). Catalysed by S-adenosylmethionine synthetase: SPPN_03860.
  L-Arogenate <=> L-Phenylalanine. L-Arogenate <=> L-Phenylalanine + H2O + CO2 (R00691, EC 4.2.1.51). Catalysed by prephenate dehydratase: SPPN_06750.
  trans,trans-Farnesyl diphosphate <=> di-trans,poly-cis-Undecaprenyl diphosphate. trans,trans-Farnesyl diphosphate + 8 Isopentenyl diphosphate <=> di-trans,poly-cis-Undecaprenyl diphosphate + 8 Diphosphate (R06447, EC 2.5.1.31). Catalysed by undecaprenyl diphosphate synthase: SPPN_01995.
  Acyl-carrier protein + Malonyl-CoA <=> Malonyl-[acyl-carrier protein]. Malonyl-CoA + Acyl-carrier protein <=> CoA + Malonyl-[acyl-carrier protein] (R01626, EC 2.3.1.39). Catalysed by [acyl-carrier-protein] S-malonyltransferase: SPPN_02665.
  Acetyl-CoA <=> Malonyl-CoA. ATP + Acetyl-CoA + HCO3- <=> ADP + Orthophosphate + Malonyl-CoA (R00742, EC 6.4.1.2). Catalysed by acetyl-CoA carboxylase, biotin carboxylase subunit: SPPN_02690; acetyl-CoA carboxylase carboxyl transferase subunit alpha: SPPN_02700; acetyl-CoA carboxylase carboxyl transferase subunit beta: SPPN_02695; acetyl-CoA carboxylase biotin carboxyl carrier protein: SPPN_02680.
  Malonyl-CoA <=> Dodecanoyl-[acyl-carrier protein]. Malonyl-CoA + Acetyl-CoA <=> Dodecanoyl-[acyl-carrier protein] (R11671). Catalysed by 3-oxoacyl-[acyl-carrier protein] reductase: fabG (SPPN_02670), fabG (SPPN_04060); [acyl-carrier-protein] S-malonyltransferase: SPPN_02665.
  Phosphoenolpyruvate + Glycerone <=> Pyruvate + Glycerone phosphate (R01012, EC 2.7.1.121). Catalysed by phosphoenolpyruvate---glycerone phosphotransferase subunit DhaK: SPPN_05705.
  Pyruvate <=> Phosphoenolpyruvate. ATP + Pyruvate <=> ADP + Phosphoenolpyruvate (R00200, EC 2.7.1.40). Catalysed by pyruvate kinase: SPPN_04540.
  Dimethylallyl diphosphate <=> tRNA containing 6-isopentenyladenosine. Dimethylallyl diphosphate + tRNA adenine <=> Diphosphate + tRNA containing 6-isopentenyladenosine (R01122, EC 2.5.1.75). Catalysed by tRNA dimethylallyltransferase: miaA (SPPN_03505).
  (S)-2-Acetolactate <=> (R)-Acetoin. (S)-2-Acetolactate <=> (R)-Acetoin + CO2 (R02948, EC 4.1.1.5). Catalysed by acetolactate decarboxylase: SPPN_06905.
